Pathway: Carbon metabolism - Ruminococcus bovis
KEGG pathway ruj01200
Organism: Ruminococcus bovis (Prokaryotes > Bacteria > Clostridia > Ruminococcus)
Projected from a reference pathway through KEGG orthologs, so not all of it need apply to this organism.
Class: Pathway map

Carbon metabolism is the most basic aspect of life. This map presents an overall view of central carbon metabolism, where the number of carbons is shown for each compound denoted by a circle, excluding a cofactor (CoA, CoM, THF, or THMPT) that is replaced by an asterisk. The map contains carbon utilization pathways of glycolysis (map00010), pentose phosphate pathway (map00030), and citrate cycle (map00020), and six known carbon fixation pathways (map00710 and map00720) as well as some pathways of methane metabolism (map00680). The six carbon fixation pathways are: (1) reductive pentose phosphate cycle (Calvin cycle) in plants and cyanobacteria that perform oxygenic photosynthesis, (2) reductive citrate cycle in photosynthetic green sulfur bacteria and some chemolithoautotrophs, (3) 3-hydroxypropionate bi-cycle in photosynthetic green nonsulfur bacteria, two variants of 4-hydroxybutyrate pathways in Crenarchaeota called (4) hydroxypropionate-hydroxybutyrate cycle and (5) dicarboxylate-hydroxybutyrate cycle, and (6) reductive acetyl-CoA pathway in methanogenic bacteria.

Glycolysis (Embden-Meyerhof pathway), glucose => pyruvate (module M00001, complete in this genome)
1) alpha-D-Glucose => alpha-D-Glucose 6-phosphate. ATP + alpha-D-Glucose <=> ADP + alpha-D-Glucose 6-phosphate (R01786, EC 2.7.1.2). Catalysed by glucokinase: E5Z56_04870.
2) alpha-D-Glucose 6-phosphate <=> D-Fructose 6-phosphate (R13199, EC 5.3.1.9). Catalysed by glucose-6-phosphate isomerase: E5Z56_08195.
3) D-Fructose 6-phosphate => D-Fructose 1,6-bisphosphate. ATP + D-Fructose 6-phosphate <=> ADP + D-Fructose 1,6-bisphosphate (R00756, EC 2.7.1.11). Catalysed by 6-phosphofructokinase 1: pfkA (E5Z56_11275); ATP-dependent phosphofructokinase / diphosphate-dependent phosphofructokinase: E5Z56_04515.
4) D-Fructose 1,6-bisphosphate <=> Glycerone phosphate + D-Glyceraldehyde 3-phosphate (R01068, EC 4.1.2.13). Catalysed by fructose-bisphosphate aldolase, class II: fba (E5Z56_04930).
5) Glycerone phosphate <=> D-Glyceraldehyde 3-phosphate. D-Glyceraldehyde 3-phosphate <=> Glycerone phosphate (R01015, EC 5.3.1.1). Catalysed by triosephosphate isomerase (TIM): E5Z56_03585.
6) D-Glyceraldehyde 3-phosphate <=> 3-Phospho-D-glyceroyl phosphate. D-Glyceraldehyde 3-phosphate + Orthophosphate + NAD+ <=> 3-Phospho-D-glyceroyl phosphate + NADH + H+ (R01061, EC 1.2.1.12). Catalysed by glyceraldehyde 3-phosphate dehydrogenase (phosphorylating): gap (E5Z56_01450).
7) 3-Phospho-D-glyceroyl phosphate <=> 3-Phospho-D-glycerate. ATP + 3-Phospho-D-glycerate <=> ADP + 3-Phospho-D-glyceroyl phosphate (R01512, EC 2.7.2.3). Catalysed by phosphoglycerate kinase: E5Z56_03580.
8) 3-Phospho-D-glycerate <=> 2-Phospho-D-glycerate. 2-Phospho-D-glycerate <=> 3-Phospho-D-glycerate (R01518, EC 5.4.2.12). Catalysed by 2,3-bisphosphoglycerate-independent phosphoglycerate mutase: E5Z56_03590; 2,3-bisphosphoglycerate-independent phosphoglycerate mutase: E5Z56_00205.
9) 2-Phospho-D-glycerate <=> Phosphoenolpyruvate. 2-Phospho-D-glycerate <=> Phosphoenolpyruvate + H2O (R00658, EC 4.2.1.11). Catalysed by enolase 1/2/3: E5Z56_00275, eno (E5Z56_06340).
10) Phosphoenolpyruvate => Pyruvate. ATP + Pyruvate <=> ADP + Phosphoenolpyruvate (R00200, EC 2.7.1.40). Catalysed by pyruvate kinase: pyk (E5Z56_04115).

Citrate cycle, first carbon oxidation, oxaloacetate => 2-oxoglutarate (module M00010, complete in this genome)
1) Oxaloacetate + Acetyl-CoA <=> Citrate. Citrate + CoA <=> Acetyl-CoA + H2O + Oxaloacetate (R00351, EC 2.3.3.1, 2.3.3.5). Catalysed by citrate synthase: E5Z56_05040, E5Z56_10655.
2) Citrate => Isocitrate. Citrate <=> cis-Aconitate + H2O (R01325, EC 4.2.1.3). Catalysed by aconitate hydratase: E5Z56_08995. Then: Isocitrate <=> cis-Aconitate + H2O (R01900, EC 4.2.1.3). Catalysed by aconitate hydratase: E5Z56_08995. Alternatively: Citrate <=> Isocitrate (R01324, EC 4.2.1.3). Catalysed by aconitate hydratase: E5Z56_08995.
3) Isocitrate => 2-Oxoglutarate. Isocitrate + NADP+ <=> Oxalosuccinate + NADPH + H+ (R01899, EC 1.1.1.42). Catalysed by isocitrate dehydrogenase: E5Z56_08990. Then: Oxalosuccinate <=> 2-Oxoglutarate + CO2 (R00268, EC 1.1.1.42). Catalysed by isocitrate dehydrogenase: E5Z56_08990. Alternatively: Isocitrate + NADP+ <=> 2-Oxoglutarate + CO2 + NADPH + H+ (R00267, EC 1.1.1.42). Catalysed by isocitrate dehydrogenase: E5Z56_08990.

Cysteine biosynthesis, serine => cysteine (module M00021, complete in this genome)
1) L-Serine => O-Acetyl-L-serine. L-Serine + Acetyl-CoA <=> O-Acetyl-L-serine + CoA (R00586, EC 2.3.1.30). Catalysed by serine O-acetyltransferase: cysE (E5Z56_03460).
2) O-Acetyl-L-serine + Hydrogen sulfide => L-Cysteine. O-Acetyl-L-serine + Hydrogen sulfide <=> L-Cysteine + Acetate (R00897, EC 2.5.1.47). Catalysed by cysteine synthase: cysK (E5Z56_01640).

Phosphate acetyltransferase-acetate kinase pathway, acetyl-CoA => acetate (module M00579, complete in this genome)
1) Acetyl-CoA <=> Acetyl phosphate. Acetyl-CoA + Orthophosphate <=> CoA + Acetyl phosphate (R00230, EC 2.3.1.8). Catalysed by putative phosphotransacetylase: pduL (E5Z56_07125).
2) Acetyl phosphate <=> Acetate. ATP + Acetate <=> ADP + Acetyl phosphate (R00315, EC 2.7.2.1). Catalysed by acetate kinase: E5Z56_08510.

Reductive pentose phosphate cycle (Calvin cycle) (module M00165, partly present)
1) CO2 + D-Ribulose 1,5-bisphosphate => 3-Phospho-D-glycerate. Reaction R00024. No gene is listed for this step.
2) 3-Phospho-D-glycerate <=> 3-Phospho-D-glyceroyl phosphate. Reaction R01512 (E5Z56_03580), as in step 7 of module M00001.
3) 3-Phospho-D-glyceroyl phosphate <=> D-Glyceraldehyde 3-phosphate. Reaction R01061 (gap), as in step 6 of module M00001.
4) D-Glyceraldehyde 3-phosphate <=> Glycerone phosphate. Reaction R01015 (E5Z56_03585), as in step 5 of module M00001.
5) D-Glyceraldehyde 3-phosphate + Glycerone phosphate <=> D-Fructose 1,6-bisphosphate. Reaction R01068 (fba), as in step 4 of module M00001.
6) D-Fructose 1,6-bisphosphate => D-Fructose 6-phosphate. Reaction R00762. No gene is listed for this step.
7) D-Fructose 6-phosphate + D-Glyceraldehyde 3-phosphate <=> D-Erythrose 4-phosphate + D-Xylulose 5-phosphate (R01067, EC 2.2.1.1). Catalysed by transketolase: E5Z56_05870, E5Z56_05875.
8) D-Erythrose 4-phosphate + Glycerone phosphate => Sedoheptulose 1,7-bisphosphate. Sedoheptulose 1,7-bisphosphate <=> Glycerone phosphate + D-Erythrose 4-phosphate (R01829, EC 4.1.2.13). Catalysed by fructose-bisphosphate aldolase, class II: fba.
9) From the product of step 7: D-Erythrose 4-phosphate + D-Fructose 6-phosphate <=> Sedoheptulose 7-phosphate + D-Glyceraldehyde 3-phosphate. Reaction R08575. No gene is listed for this step.
10) From the product of step 8: Sedoheptulose 1,7-bisphosphate => Sedoheptulose 7-phosphate. Reaction R01845. No gene is listed for this step.
11) Sedoheptulose 7-phosphate + D-Glyceraldehyde 3-phosphate <=> D-Ribose 5-phosphate + D-Xylulose 5-phosphate (R01641, EC 2.2.1.1). Catalysed by transketolase: E5Z56_05870, E5Z56_05875.
12) D-Ribose 5-phosphate <=> D-Ribulose 5-phosphate (R01056, EC 5.3.1.6). Catalysed by ribose 5-phosphate isomerase B: rpiB (E5Z56_09590).
13) From the product of step 11: D-Xylulose 5-phosphate <=> D-Ribulose 5-phosphate. D-Ribulose 5-phosphate <=> D-Xylulose 5-phosphate (R01529, EC 5.1.3.1). Catalysed by ribulose-phosphate 3-epimerase: rpe (E5Z56_05820).
14) D-Ribulose 5-phosphate => D-Ribulose 1,5-bisphosphate. Reaction R01523. No gene is listed for this step.

Serine biosynthesis, glycerate-3P => serine (module M00020, partly present)
1) 3-Phospho-D-glycerate => 3-Phosphonooxypyruvate. 3-Phospho-D-glycerate + NAD+ <=> 3-Phosphonooxypyruvate + NADH + H+ (R01513, EC 1.1.1.95). Catalysed by D-3-phosphoglycerate dehydrogenase / 2-oxoglutarate reductase: E5Z56_06305.
2) 3-Phosphonooxypyruvate => O-Phospho-L-serine. O-Phospho-L-serine + 2-Oxoglutarate <=> 3-Phosphonooxypyruvate + L-Glutamate (R04173, EC 2.6.1.52). Catalysed by phosphoserine aminotransferase: serC (E5Z56_06300).
3) O-Phospho-L-serine => L-Serine. Reaction R00582. No gene is listed for this step.

Further reactions
  Acetyl-CoA => Malonyl-CoA. ATP + Acetyl-CoA + HCO3- <=> ADP + Orthophosphate + Malonyl-CoA (R00742, EC 6.4.1.2). Catalysed by acetyl-CoA carboxylase, biotin carboxylase subunit: accC (E5Z56_07400); acetyl-CoA carboxylase carboxyl transferase subunit alpha: E5Z56_07410; acetyl-CoA carboxylase carboxyl transferase subunit beta: E5Z56_07405; acetyl-CoA carboxylase biotin carboxyl carrier protein: E5Z56_07390.
  Fumarate <=> (S)-Malate. (S)-Malate <=> Fumarate + H2O (R01082, EC 4.2.1.2). Catalysed by fumarate hydratase subunit alpha: E5Z56_03870; fumarate hydratase subunit beta: E5Z56_03860.
  Acetyl-CoA <=> Pyruvate. 2 Reduced ferredoxin + Acetyl-CoA + CO2 + 2 H+ <=> 2 Oxidized ferredoxin + Pyruvate + CoA (R01196, EC 1.2.7.1). Catalysed by pyruvate-ferredoxin/flavodoxin oxidoreductase: nifJ (E5Z56_04535).
  Acetyl-CoA <=> Pyruvate. Pyruvate + CoA + Oxidized flavodoxin <=> Acetyl-CoA + CO2 + Reduced flavodoxin (R10866, EC 1.2.8.1). Catalysed by pyruvate-ferredoxin/flavodoxin oxidoreductase: nifJ.
  Pyruvate => Phosphoenolpyruvate. ATP + Pyruvate + Orthophosphate <=> AMP + Phosphoenolpyruvate + Diphosphate (R00206, EC 2.7.9.1). Catalysed by pyruvate, orthophosphate dikinase: E5Z56_00615.
  Glycine => L-Serine. 5,10-Methylenetetrahydrofolate + Glycine + H2O <=> Tetrahydrofolate + L-Serine (R00945, EC 2.1.2.1). Catalysed by glycine hydroxymethyltransferase: E5Z56_07235.
  (S)-Malate <=> Pyruvate. (S)-Malate + NAD+ <=> Pyruvate + CO2 + NADH + H+ (R00214, EC 1.1.1.38). Catalysed by malate dehydrogenase (oxaloacetate-decarboxylating): E5Z56_11125.
  Acetate => Acetyl-CoA. ATP + Acetate + CoA <=> AMP + Diphosphate + Acetyl-CoA (R00235, EC 6.2.1.1). Catalysed by acetyl-CoA synthetase: E5Z56_01895.
  Formate + Tetrahydrofolate => 10-Formyltetrahydrofolate. Tetrahydrofolate + Formate + ATP <=> ADP + Orthophosphate + 10-Formyltetrahydrofolate (R00943, EC 6.3.4.3). Catalysed by formate--tetrahydrofolate ligase: E5Z56_09575.
  10-Formyltetrahydrofolate => 5,10-Methenyltetrahydrofolate. 5,10-Methenyltetrahydrofolate + H2O <=> 10-Formyltetrahydrofolate + H+ (R01655, EC 3.5.4.9). Catalysed by methylenetetrahydrofolate dehydrogenase (NADP+) / methenyltetrahydrofolate cyclohydrolase: folD (E5Z56_08870).
  5,10-Methenyltetrahydrofolate => 5,10-Methylenetetrahydrofolate. 5,10-Methylenetetrahydrofolate + NADP+ <=> 5,10-Methenyltetrahydrofolate + NADPH (R01220, EC 1.5.1.5). Catalysed by methylenetetrahydrofolate dehydrogenase (NADP+) / methenyltetrahydrofolate cyclohydrolase: folD.
  5,10-Methylenetetrahydrofolate => 5-Methyltetrahydrofolate. 5-Methyltetrahydrofolate + NAD+ <=> 5,10-Methylenetetrahydrofolate + NADH + H+ (R07168, EC 1.5.1.54). Catalysed by methylenetetrahydrofolate reductase (NADH): metF (E5Z56_03965), metF (E5Z56_10400).
  Oxaloacetate => Phosphoenolpyruvate. ATP + Oxaloacetate <=> ADP + Phosphoenolpyruvate + CO2 (R00341, EC 4.1.1.49). Catalysed by phosphoenolpyruvate carboxykinase (ATP): pckA (E5Z56_09960).
  D-Ribose 5-phosphate <=> 5-Phospho-alpha-D-ribose 1-diphosphate. ATP + D-Ribose 5-phosphate <=> AMP + 5-Phospho-alpha-D-ribose 1-diphosphate (R01049, EC 2.7.6.1). Catalysed by ribose-phosphate pyrophosphokinase: E5Z56_00605.
  Succinate semialdehyde <=> 4-Hydroxybutanoic acid. 4-Hydroxybutanoic acid + NAD+ <=> Succinate semialdehyde + NADH + H+ (R01644, EC 1.1.1.61). Catalysed by 4-hydroxybutyrate dehydrogenase: E5Z56_10345.
  alpha-D-Glucose 6-phosphate <=> beta-D-Fructose 6-phosphate (R02740, EC 5.3.1.9). Catalysed by glucose-6-phosphate isomerase: E5Z56_08195.
  L-Serine => Ammonia + Pyruvate. L-Serine <=> Pyruvate + Ammonia (R00220, EC 4.3.1.19). Catalysed by threonine dehydratase: E5Z56_00560.

Modules complete in this genome
  Cysteine biosynthesis, serine => cysteine (M00021)
  Citrate cycle, first carbon oxidation, oxaloacetate => 2-oxoglutarate (M00010)
  Glycolysis, core module involving three-carbon compounds (M00002)
  PRPP biosynthesis, ribose-5P => PRPP (M00005)
  Glycolysis (Embden-Meyerhof pathway), glucose => pyruvate (M00001)
  Phosphate acetyltransferase-acetate kinase pathway, acetyl-CoA => acetate (M00579)
  Pyruvate oxidation, pyruvate => acetyl-CoA (M00307)
